Glycine, serine and threonine metabolism - Beijerinckiaceae bacterium MG08
KEGG pathway bbai00260
Organism: Beijerinckiaceae bacterium MG08 (Prokaryotes > Bacteria > Alphaproteobacteria > unclassified Beijerinckiaceae)
Genes are placed on KEGG's reference pathway by orthology. The organism may not use every step.
Only part of this genome's gene assignments is listed here.
Class: Metabolism > Amino acid metabolism

Serine biosynthesis, glycerate-3P => serine (module M00020, partly present):
1) 3-Phospho-D-glycerate <=> 3-Phosphonooxypyruvate. 3-Phospho-D-glycerate + NAD+ <=> 3-Phosphonooxypyruvate + NADH + H+ (R01513, EC 1.1.1.95). Catalysed by D-3-phosphoglycerate dehydrogenase / 2-oxoglutarate reductase: CU048_05930.
2) 3-Phosphonooxypyruvate <=> O-Phospho-L-serine. Reaction R04173.
3) O-Phospho-L-serine => L-Serine. O-Phospho-L-serine + H2O <=> L-Serine + Orthophosphate (R00582, EC 3.1.3.3). Catalysed by phosphoserine phosphatase: serB (CU048_06590).

Further reactions:
- Glycine <=> L-Serine. 5,10-Methylenetetrahydrofolate + Glycine + H2O <=> Tetrahydrofolate + L-Serine (R00945, EC 2.1.2.1). Catalysed by glycine hydroxymethyltransferase: glyA (CU048_03840).
- [Protein]-S8-aminomethyldihydrolipoyllysine + Tetrahydrofolate <=> Dihydrolipoylprotein + 5,10-Methylenetetrahydrofolate + Ammonia (R04125, EC 2.1.2.10). Catalysed by glycine cleavage system T protein (aminomethyltransferase): gcvT (CU048_00705).
- Aminoacetone => Methylglyoxal. Aminoacetone + H2O + Oxygen <=> Methylglyoxal + Ammonia + Hydrogen peroxide (R02529, EC 1.4.3.4). Catalysed by monoamine oxidase: CU048_08325.
- Glycine => 5-Aminolevulinate. Succinyl-CoA + Glycine <=> 5-Aminolevulinate + CoA + CO2 (R00830, EC 2.3.1.37). Catalysed by 5-aminolevulinate synthase: hemA (CU048_05275).
- L-Serine => Phosphatidylserine. CDP-diacylglycerol + L-Serine <=> CMP + Phosphatidylserine (R01800, EC 2.7.8.8). Catalysed by CDP-diacylglycerol---serine O-phosphatidyltransferase: pssA (CU048_00415).
- 2-Phospho-D-glycerate <=> 3-Phospho-D-glycerate (R01518, EC 5.4.2.11). Catalysed by 2,3-bisphosphoglycerate-dependent phosphoglycerate mutase: CU048_05400.

Other genes on the map:
- gcvH (CU048_00710): glycine cleavage system H protein [K02437]
